# Citrate cycle (TCA cycle) - Bacillus sp. SD-4
KEGG pathway basd00020
Organism: Bacillus sp. SD-4 (Prokaryotes > Bacteria > Bacilli > Bacillus)
Genes are placed on KEGG's reference pathway by orthology. The organism may not use every step.
Class: Metabolism > Carbohydrate metabolism

[Citrate cycle (TCA cycle, Krebs cycle) (module M00009, complete in this genome)]
Step 1: Acetyl-CoA + Oxaloacetate <=> Citrate. Citrate + CoA <=> Acetyl-CoA + H2O + Oxaloacetate (R00351, EC 2.3.3.1, 2.3.3.5). Catalysed by citrate synthase: mmgD (LCG60_11010); 2-methylcitrate synthase: citZ (LCG60_03975).
Step 2: Citrate <=> Isocitrate. Citrate <=> cis-Aconitate + H2O (R01325, EC 4.2.1.3). Catalysed by aconitate hydratase A / 2-methylisocitrate dehydratase: acnA (LCG60_19605). Then: Isocitrate <=> cis-Aconitate + H2O (R01900, EC 4.2.1.3). Catalysed by aconitate hydratase A / 2-methylisocitrate dehydratase: acnA. Alternatively: Citrate <=> Isocitrate (R01324, EC 4.2.1.3). Catalysed by aconitate hydratase A / 2-methylisocitrate dehydratase: acnA.
Step 3: Isocitrate => 2-Oxoglutarate. Isocitrate + NADP+ <=> Oxalosuccinate + NADPH + H+ (R01899, EC 1.1.1.42). Catalysed by isocitrate dehydrogenase: icd (LCG60_03970). Then: Oxalosuccinate <=> 2-Oxoglutarate + CO2 (R00268, EC 1.1.1.42). Catalysed by isocitrate dehydrogenase: icd. Alternatively: Isocitrate + NADP+ <=> 2-Oxoglutarate + CO2 + NADPH + H+ (R00267, EC 1.1.1.42). Catalysed by isocitrate dehydrogenase: icd.
Step 4: 2-Oxoglutarate + Enzyme N6-(lipoyl)lysine => [Dihydrolipoyllysine-residue succinyltransferase] S-succinyldihydrolipoyllysine. 2-Oxoglutarate + Thiamin diphosphate <=> 3-Carboxy-1-hydroxypropyl-ThPP + CO2 (R00621, EC 1.2.4.2). Catalysed by 2-oxoglutarate dehydrogenase E1 component: odhA (LCG60_15035). Then: 3-Carboxy-1-hydroxypropyl-ThPP + Enzyme N6-(lipoyl)lysine <=> [Dihydrolipoyllysine-residue succinyltransferase] S-succinyldihydrolipoyllysine + Thiamin diphosphate (R03316, EC 1.2.4.2). Catalysed by 2-oxoglutarate dehydrogenase E1 component: odhA. Alternatively: 2-Oxoglutarate + Enzyme N6-(lipoyl)lysine <=> [Dihydrolipoyllysine-residue succinyltransferase] S-succinyldihydrolipoyllysine + CO2 (R01700, EC 1.2.4.2). Catalysed by 2-oxoglutarate dehydrogenase E1 component: odhA.
Step 5: [Dihydrolipoyllysine-residue succinyltransferase] S-succinyldihydrolipoyllysine <=> Succinyl-CoA + Enzyme N6-(dihydrolipoyl)lysine. Succinyl-CoA + Enzyme N6-(dihydrolipoyl)lysine <=> CoA + [Dihydrolipoyllysine-residue succinyltransferase] S-succinyldihydrolipoyllysine (R02570, EC 2.3.1.61). Catalysed by 2-oxoglutarate dehydrogenase E2 component (dihydrolipoamide succinyltransferase): odhB (LCG60_15040).
Step 6: Enzyme N6-(dihydrolipoyl)lysine <=> Enzyme N6-(lipoyl)lysine. Enzyme N6-(dihydrolipoyl)lysine + NAD+ <=> Enzyme N6-(lipoyl)lysine + NADH + H+ (R07618, EC 1.8.1.4). Catalysed by dihydrolipoyl dehydrogenase: lpdA (LCG60_00955), lpdA (LCG60_01920), lpdA (LCG60_08980).
  Alternative to steps 4-5: 2-Oxoglutarate <=> Succinyl-CoA. 2 Reduced ferredoxin + Succinyl-CoA + CO2 + 2 H+ <=> 2 Oxidized ferredoxin + 2-Oxoglutarate + CoA (R01197, EC 1.2.7.11, 1.2.7.3). Catalysed by 2-oxoglutarate/2-oxoacid ferredoxin oxidoreductase subunit alpha: LCG60_24230; 2-oxoglutarate/2-oxoacid ferredoxin oxidoreductase subunit beta: LCG60_24235.
Step 7: Succinyl-CoA <=> Succinate. ATP + Succinate + CoA <=> ADP + Orthophosphate + Succinyl-CoA (R00405, EC 6.2.1.5). Catalysed by succinyl-CoA synthetase alpha subunit: sucD (LCG60_00270); succinyl-CoA synthetase beta subunit: sucC (LCG60_00275). Alternatively: Succinyl-CoA + Acetate <=> Acetyl-CoA + Succinate (R10343, EC 2.8.3.18). Catalysed by succinyl-CoA:acetate CoA-transferase: LCG60_13350.
Step 8: Succinate <=> Fumarate. Quinone + Succinate <=> Hydroquinone + Fumarate (R02164, EC 1.3.5.1). Catalysed by succinate dehydrogenase flavoprotein subunit: sdhA (LCG60_03620); succinate dehydrogenase iron-sulfur subunit: sdhB (LCG60_03615); succinate dehydrogenase cytochrome b subunit: sdhC (LCG60_03625).
Step 9: Fumarate <=> (S)-Malate. (S)-Malate <=> Fumarate + H2O (R01082, EC 4.2.1.2). Catalysed by fumarate hydratase, class I: fumA (LCG60_25150); fumarate hydratase, class II: fumC (LCG60_13735).
Step 10: (S)-Malate => Oxaloacetate. (S)-Malate + NAD+ <=> Oxaloacetate + NADH + H+ (R00342, EC 1.1.1.37). Catalysed by malate dehydrogenase: mdh (LCG60_03965). Alternatively: (S)-Malate + Quinone <=> Oxaloacetate + Hydroquinone (R00361, EC 1.1.5.4). Catalysed by malate dehydrogenase (quinone): LCG60_08045.

[Pyruvate oxidation, pyruvate => acetyl-CoA (module M00307, complete in this genome)]
Step 1: Pyruvate + Thiamin diphosphate => 2-(alpha-Hydroxyethyl)thiamine diphosphate. Pyruvate + Thiamin diphosphate <=> 2-(alpha-Hydroxyethyl)thiamine diphosphate + CO2 (R00014, EC 1.2.4.1). Catalysed by pyruvate dehydrogenase E1 component subunit alpha: pdhA (LCG60_00970); pyruvate dehydrogenase E1 component subunit beta: pdhB (LCG60_00965).
Step 2: 2-(alpha-Hydroxyethyl)thiamine diphosphate + Enzyme N6-(lipoyl)lysine <=> [Dihydrolipoyllysine-residue acetyltransferase] S-acetyldihydrolipoyllysine + Thiamin diphosphate (R03270, EC 1.2.4.1). Catalysed by pyruvate dehydrogenase E1 component subunit alpha: pdhA; pyruvate dehydrogenase E1 component subunit beta: pdhB.
Step 3: [Dihydrolipoyllysine-residue acetyltransferase] S-acetyldihydrolipoyllysine <=> Acetyl-CoA + Enzyme N6-(dihydrolipoyl)lysine. Acetyl-CoA + Enzyme N6-(dihydrolipoyl)lysine <=> CoA + [Dihydrolipoyllysine-residue acetyltransferase] S-acetyldihydrolipoyllysine (R02569, EC 2.3.1.12). Catalysed by pyruvate dehydrogenase E2 component (dihydrolipoyllysine-residue acetyltransferase): pdhC (LCG60_00960), acoC (LCG60_08975).
  Alternative to steps 1-3: Pyruvate => Acetyl-CoA. Pyruvate + CoA + NAD+ <=> Acetyl-CoA + CO2 + NADH + H+ (R00209, EC 1.2.1.104). Catalysed by pyruvate dehydrogenase E1 component subunit alpha: pdhA; pyruvate dehydrogenase E1 component subunit beta: pdhB; dihydrolipoyl dehydrogenase: lpdA; pyruvate dehydrogenase E2 component (dihydrolipoyllysine-residue acetyltransferase): pdhC, acoC. Alternatively: 2 Reduced ferredoxin + Acetyl-CoA + CO2 + 2 H+ <=> 2 Oxidized ferredoxin + Pyruvate + CoA (R01196, EC 1.2.7.11). Catalysed by 2-oxoglutarate/2-oxoacid ferredoxin oxidoreductase subunit alpha: LCG60_24230; 2-oxoglutarate/2-oxoacid ferredoxin oxidoreductase subunit beta: LCG60_24235.
Step 4: Enzyme N6-(dihydrolipoyl)lysine <=> Enzyme N6-(lipoyl)lysine. Reaction R07618 (lpdA), as in step 6 of module M00009.

[Further reactions]
  Oxaloacetate => Phosphoenolpyruvate. ATP + Oxaloacetate <=> ADP + Phosphoenolpyruvate + CO2 (R00341, EC 4.1.1.49). Catalysed by phosphoenolpyruvate carboxykinase (ATP): pckA (LCG60_04855).
  Pyruvate => Oxaloacetate. ATP + Pyruvate + HCO3- <=> ADP + Orthophosphate + Oxaloacetate (R00344, EC 6.4.1.1). Catalysed by pyruvate carboxylase: pyc (LCG60_00840).

[Modules complete in this genome]
  Citrate cycle, first carbon oxidation, oxaloacetate => 2-oxoglutarate (M00010)
  Citrate cycle, second carbon oxidation, 2-oxoglutarate => oxaloacetate (M00011)
  Gluconeogenesis, oxaloacetate => fructose-6P (M00003)
  Citrate cycle (TCA cycle, Krebs cycle) (M00009)
  Pyruvate oxidation, pyruvate => acetyl-CoA (M00307)
  Methylcitrate cycle (M00982)
